Cysteine and methionine metabolism in Aliivibrio salmonicida
Subsystem of Aliivibrio_salmonicida_A_A25_bc69__testmultiplegenomes_RAST_fbamodel_SEED_model (TheMEMOLab/SalmonMicrobialGenomeAtlas_SMGA), a genome-scale metabolic model of Aliivibrio salmonicida. It holds 16 reactions and 17 genes.
The model file names no subsystems; reactions are grouped by the subsystem or pathway that their identifiers have in BiGG, VMH, KEGG or MetaCyc, so a group may be only a fragment of its pathway.

1. acetyl CoA L serine O acetyltransferase, EC 2.3.1.30
   Acetyl-CoA + L-Serine -> CoA + O-Acetyl-L-serine  (cytosol_0)
   Genes: Aliivibrio_salmonicida_A_A25_bc69__testmultiplegenomes.RAST.CDS.2630

2. O3 acetyl L serine hydrogen sulfide 2 amino 2 carboxyethyltransferase, EC 2.5.1.47, 2.5.1.65
   H2S + O-Acetyl-L-serine -> Acetate + L-Cysteine  (cytosol_0)
   Genes: Aliivibrio_salmonicida_A_A25_bc69__testmultiplegenomes.RAST.CDS.2193

3. O-Acetyl-L-homoserine succinate-lyase (adding cysteine), EC 2.5.1.48
   L-Cysteine + O-Acetyl-L-homoserine <-> Acetate + H+ + Cystathionine  (cytosol_0)
   Genes: Aliivibrio_salmonicida_A_A25_bc69__testmultiplegenomes.RAST.CDS.2551

4. RXN-721
   L-Cysteine + O-Acetyl-L-homoserine <-> Acetate + H+ + (2R)-2-azaniumyl-4-{[(2R)-2-azaniumyl-2-carboxylatoethyl]sulfanyl}butanoate  (cytosol_0)
   Genes: Aliivibrio_salmonicida_A_A25_bc69__testmultiplegenomes.RAST.CDS.2551

5. O Succinyl L homoserine succinate lyase adding cysteine, EC 2.5.1.48, 4.2.99.9
   L-Cysteine + O-Succinyl-L-homoserine <-> Succinate + H+ + (2R)-2-azaniumyl-4-{[(2R)-2-azaniumyl-2-carboxylatoethyl]sulfanyl}butanoate  (cytosol_0)
   Genes: Aliivibrio_salmonicida_A_A25_bc69__testmultiplegenomes.RAST.CDS.2551

6. L-Cysteine:2-oxoglutarate aminotransferase, EC 2.6.1.1, 2.6.1.3
   2-Oxoglutarate + L-Cysteine <-> L-Glutamate + Mercaptopyruvate  (cytosol_0)
   Genes: Aliivibrio_salmonicida_A_A25_bc69__testmultiplegenomes.RAST.CDS.2330 or Aliivibrio_salmonicida_A_A25_bc69__testmultiplegenomes.RAST.CDS.1142 or Aliivibrio_salmonicida_A_A25_bc69__testmultiplegenomes.RAST.CDS.4155 or Aliivibrio_salmonicida_A_A25_bc69__testmultiplegenomes.RAST.CDS.1626

7. Methylthioadenosine methylthioribohydrolase, EC 3.2.2.16, 3.2.2.9
   H2O + 5-Methylthioadenosine <-> Adenine + 5-Methylthio-D-ribose  (cytosol_0)
   Genes: (Aliivibrio_salmonicida_A_A25_bc69__testmultiplegenomes.RAST.CDS.921 or Aliivibrio_salmonicida_A_A25_bc69__testmultiplegenomes.RAST.CDS.3419 or Aliivibrio_salmonicida_A_A25_bc69__testmultiplegenomes.RAST.CDS.2412) and (Aliivibrio_salmonicida_A_A25_bc69__testmultiplegenomes.RAST.CDS.921 or Aliivibrio_salmonicida_A_A25_bc69__testmultiplegenomes.RAST.CDS.3419 or Aliivibrio_salmonicida_A_A25_bc69__testmultiplegenomes.RAST.CDS.2412)

8. S-Adenosyl-L-homocysteine homocysteinylribohydrolase, EC 3.2.2.9
   H2O + S-Adenosyl-homocysteine <-> Adenine + S-Ribosylhomocysteine  (cytosol_0)
   Genes: Aliivibrio_salmonicida_A_A25_bc69__testmultiplegenomes.RAST.CDS.3419 or Aliivibrio_salmonicida_A_A25_bc69__testmultiplegenomes.RAST.CDS.2412 or Aliivibrio_salmonicida_A_A25_bc69__testmultiplegenomes.RAST.CDS.921

9. Succinyl-CoA:L-homoserine O-succinyltransferase, EC 2.3.1.46
   Succinyl-CoA + L-Homoserine -> CoA + O-Succinyl-L-homoserine  (cytosol_0)
   Genes: Aliivibrio_salmonicida_A_A25_bc69__testmultiplegenomes.RAST.CDS.2342

10. O4 succinyl L homoserine hydrogen sulfide S 3 amino 3 carboxypropyltransferase, EC 2.5.1.-, 2.5.1.48
   H2S + O-Succinyl-L-homoserine -> Succinate + Homocysteine  (cytosol_0)
   Genes: Aliivibrio_salmonicida_A_A25_bc69__testmultiplegenomes.RAST.CDS.2551

11. 5 Methyltetrahydropteroyltri L glutamate L homocysteine S methyltransferase, EC 2.1.1.14
   Homocysteine + 5-Methyltetrahydropteroyltri-L-glutamate <-> L-Methionine + Tetrahydropteroyltri-L-glutamate  (cytosol_0)
   Genes: Aliivibrio_salmonicida_A_A25_bc69__testmultiplegenomes.RAST.CDS.850

12. ATP L methionine S adenosyltransferase, EC 2.5.1.6
   H2O + ATP + L-Methionine -> Phosphate + PPi + S-Adenosyl-L-methionine + H+  (cytosol_0)
   Genes: Aliivibrio_salmonicida_A_A25_bc69__testmultiplegenomes.RAST.CDS.435

13. L-methionine:oxidized-thioredoxin S-oxidoreductase, EC 1.8.4.13, 1.8.4.14
   H2O + L-Methionine + trdox <-> L-Methionine S-oxide + trdrd  (cytosol_0)
   Genes: (Aliivibrio_salmonicida_A_A25_bc69__testmultiplegenomes.RAST.CDS.3779 or Aliivibrio_salmonicida_A_A25_bc69__testmultiplegenomes.RAST.CDS.310) or Aliivibrio_salmonicida_A_A25_bc69__testmultiplegenomes.RAST.CDS.1469

14. 5-Methyltetrahydrofolate:L-homocysteine S-methyltransferase, EC 2.1.1.13
   Homocysteine + 5-Methyltetrahydrofolate <-> L-Methionine + Tetrahydrofolate  (cytosol_0)
   Genes: Aliivibrio_salmonicida_A_A25_bc69__testmultiplegenomes.RAST.CDS.318

15. O Succinyl L homoserine succinate lyase deaminating 2 oxobutanoate forming, EC 2.5.1.48, 4.3.1.-
   H2O + O-Succinyl-L-homoserine -> NH3 + Succinate + H+ + 2-Oxobutyrate  (cytosol_0)
   Genes: Aliivibrio_salmonicida_A_A25_bc69__testmultiplegenomes.RAST.CDS.2551

16. S-Adenosyl-L-homocysteine hydrolase, EC 3.3.1.1
   S-Adenosyl-homocysteine + H2O -> Homocysteine + Adenosine  (cytosol_0)
   Genes: unknown gene

Genes: Aliivibrio_salmonicida_A_A25_bc69__testmultiplegenomes.RAST.CDS.2630, Aliivibrio_salmonicida_A_A25_bc69__testmultiplegenomes.RAST.CDS.921, Aliivibrio_salmonicida_A_A25_bc69__testmultiplegenomes.RAST.CDS.3419, Aliivibrio_salmonicida_A_A25_bc69__testmultiplegenomes.RAST.CDS.2412, Aliivibrio_salmonicida_A_A25_bc69__testmultiplegenomes.RAST.CDS.2193, Aliivibrio_salmonicida_A_A25_bc69__testmultiplegenomes.RAST.CDS.2551, Aliivibrio_salmonicida_A_A25_bc69__testmultiplegenomes.RAST.CDS.850, Aliivibrio_salmonicida_A_A25_bc69__testmultiplegenomes.RAST.CDS.435, Aliivibrio_salmonicida_A_A25_bc69__testmultiplegenomes.RAST.CDS.2330, Aliivibrio_salmonicida_A_A25_bc69__testmultiplegenomes.RAST.CDS.1142, Aliivibrio_salmonicida_A_A25_bc69__testmultiplegenomes.RAST.CDS.4155, Aliivibrio_salmonicida_A_A25_bc69__testmultiplegenomes.RAST.CDS.1626, Aliivibrio_salmonicida_A_A25_bc69__testmultiplegenomes.RAST.CDS.3779, Aliivibrio_salmonicida_A_A25_bc69__testmultiplegenomes.RAST.CDS.310, Aliivibrio_salmonicida_A_A25_bc69__testmultiplegenomes.RAST.CDS.1469, Aliivibrio_salmonicida_A_A25_bc69__testmultiplegenomes.RAST.CDS.318, Aliivibrio_salmonicida_A_A25_bc69__testmultiplegenomes.RAST.CDS.2342